Reactions with no subsystem in Bacillus cereus (strain ZK / E33L) (part 1 of 7)
Subsystem of Path2Models BMID000000141068, a genome-scale metabolic model of Bacillus cereus (strain ZK / E33L). It holds 862 reactions and 796 genes.

- CoA + ATP + 3-hydroxypropanoate ⇌ 3-hydroxypropanoyl-CoA(4-) + ADP + phosphate in the intracellular. R03157 (EC 3.1.2.4, 6.2.1.-), encoded by BCZK3127.
- H2O + cystathionine ⇌ homocysteine zwitterion + NH4(+) + pyruvate in the intracellular. Cystathionine L-homocysteine-lyase (deaminating) (EC 4.4.1.8), encoded by BCZK4008 or BCZK4116 or BCZK4638.
- H(+) + 2 L-methionine zwitterion ⇌ S-methyl-L-methionine zwitterion + homocysteine zwitterion in the intracellular. MNXR2930_i (EC 2.1.1.10), encoded by MetaCyc_GHG7_4067_MONOMER.
- H(+) + H2O + blasticidin S(1+) ⇌ NH4(+) + Deaminohydroxyblasticidin S in the intracellular. Blasticidin-S aminohydrolase (EC 3.5.4.23), encoded by MetaCyc_GHG7_2652_MONOMER.
- H2O + 4-aminoimidazole ⇌ 2 H(+) + NH4(+) + 4-imidazolone in the intracellular. MNXR37249_i (EC 3.5.4.8), no gene assigned.
- H(+) + H2O + 4-imidazolone ⇌ N-formimidoylglycine zwitterion in the intracellular. MNXR37275_i (EC 3.5.2.-), no gene assigned.
- H2O + a D-amino acid + an oxidized electron acceptor ⇌ H(+) + NH4(+) + AH2 + a 2-oxocarboxylate in the intracellular. D-amino-acid:(acceptor) oxidoreductase (deaminating) (EC 1.4.99.1), encoded by MetaCyc_GHG7_5574_MONOMER or MetaCyc_GHG7_2524_MONOMER.
- AH2 + fumarate(2-) ⇌ succinate(2-) + an oxidized electron acceptor in the intracellular. succinate:acceptor oxidoreductase (EC 1.3.99.1), encoded by BCZK4263 or BCZK4264 or BCZK4265 or MetaCyc_GHG7_4326_MONOMER or MetaCyc_GHG7_4328_MONOMER.
- 2 H2O + linoleate + an oxidized electron acceptor ⇌ AH2 + oleate + dioxygen in the intracellular. MNXR58323_i (EC 1.14.19.-, 1.14.19.6), encoded by MetaCyc_GHG7_385_MONOMER.
- 2 H2O + an oleoyl-[acp] + an oxidized electron acceptor ⇌ AH2 + dioxygen + a stearoyl-[acp] in the intracellular. MNXR61456_i (EC 1.14.19.2), encoded by MetaCyc_GHG7_2949_MONOMER.
- AH2 + (2E)-3-[(3aS,4S,5R,7aS)-5-hydroxy-7a-methyl-1-oxo-octahydro-1H-inden-4-yl]prop-2-enoyl-CoA ⇌ 5-hydroxy-3-[(3aS,4S,5R,7aS)-7a-methyl-1,5-dioxo-octahydro-1H-inden-4-yl]propanoyl-CoA + an oxidized electron acceptor in the intracellular. MNXR62680_i (EC 1.3.99.-), no gene assigned.
- H(+) + NADPH + 3-[(3aS,4S,7aS)-7a-methyl-1,5-dioxo-octahydro-1H-inden-4-yl]propanoyl-CoA ⇌ 5-hydroxy-3-[(3aS,4S,5R,7aS)-7a-methyl-1,5-dioxo-octahydro-1H-inden-4-yl]propanoyl-CoA + NADP(+) in the intracellular. MNXR22342_i (EC 1.1.1.145), encoded by MetaCyc_GHG7_3006_MONOMER.
- 1-pyrroline-3-hydroxy-5-carboxylate + NADP(+) + 2 H2O ⇌ NADPH + H(+) + 4-hydroxy-L-glutamate: C5H8NO5 in the intracellular. RXN-14050, encoded by MetaCyc_GHG7_330_MONOMER.
- H(+) + NADPH + selenodiglutathione(2-) ⇌ H(+) + NADP(+) + glutathione + glutathioselenol(1-) in the intracellular. MNXR62701_i, no gene assigned.
- H(+) + NADPH + glutathioselenol(1-) ⇌ NADP(+) + glutathione + hydrogen selenide in the intracellular. MNXR62703_i, no gene assigned.
- 3 H(+) + selenous acid + AMP + glutathione disulfide(2-) ⇌ 2 H(+) + adenosine 5'-phosphoselenate + 2 glutathione in the intracellular. MNXR62674_i (EC 1.8.4.9), no gene assigned.
- H2O + S-(2-hydroxyacyl)glutathione ⇌ glutathione + 2-hydroxy carboxylate in the intracellular. S-(2-Hydroxyacyl)glutathione hydrolase (EC 3.1.2.6), encoded by MetaCyc_GHG7_2348_MONOMER.
- H(+) + an oxidized hemoprotein + NADPH ⇌ a reduced hemoprotein + NADP(+) in the intracellular. MNXR20581_i (EC 1.6.2.4), encoded by MetaCyc_GHG7_2989_MONOMER.
- H(+) + NADPH + succinyl-CoA ⇌ CoA + 4-oxobutanoate + NADP(+) in the intracellular. MNXR63636_i (EC 1.2.1.76), no gene assigned.
- H(+) + NADPH + acetoacetyl-CoA ⇌ (S)-3-hydroxybutanoyl-CoA(4-) + NADP(+) in the intracellular. MNXR61626_i (EC 1.1.1.157), encoded by MetaCyc_GHG7_5633_MONOMER or MetaCyc_GHG7_5122_MONOMER.
- H(+) + NADH(2-) + acetoacetyl-CoA ⇌ (S)-3-hydroxybutanoyl-CoA(4-) + NAD(+) in the intracellular. MNXR62429_i (EC 1.1.1.35), no gene assigned.
- H2O + prop-2-ynal + NAD(+) ⇌ 2 H(+) + NADH(2-) + propynoate in the intracellular. 2-Propyn-1-al:NAD+ oxidoreductase (EC 1.2.1.3), encoded by BCZK2556 or BCZK3263.
- CoA + pyruvate + NAD(+) ⇌ NADH(2-) + CO(2) + acetyl-CoA(4-) in the intracellular. pyruvate:NAD+ 2-oxidoreductase (CoA-acetylating) (EC 1.2.1.-, 1.2.1.51, 1.2.4.1, 1.8.1.4, 2.3.1.12), encoded by BCZK0420 or BCZK2502 or BCZK2503 or BCZK2504 or BCZK2505 or BCZK3728 or BCZK3729 or BCZK3730 or BCZK3731 or BCZK3915.
- acetyl-CoA(4-) + Carboxybiotin-carboxyl-carrier protein ⇌ malonyl-CoA(5-) + Holo-[carboxylase] in the intracellular. Acetyl-CoA:carbon-dioxide ligase (ADP-forming) (EC 6.4.1.2), encoded by BCZK2286 or BCZK2287 or BCZK3937 or BCZK3938 or BCZK4341 or BCZK4342.
- ATP + bicarbonate + Holo-[carboxylase] ⇌ Carboxybiotin-carboxyl-carrier protein + ADP + phosphate in the intracellular. biotin-carboxyl-carrier-protein:carbon-dioxide ligase (ADP-forming) (EC 6.3.4.14), encoded by BCZK2286 or BCZK3937 or BCZK2287 or BCZK3938 or BCZK4341 or BCZK4342.
- CoA + 1-O-acetylmaltose ⇌ acetyl-CoA(4-) + beta-maltose in the intracellular. MNXR37180_i (EC 2.3.1.79), encoded by MetaCyc_GHG7_3118_MONOMER.
- beta-D-glucose + alpha-maltotetraose ⇌ alpha-maltotriose + beta-maltose in the intracellular. MNXR39730_i (EC 2.4.1.25), no gene assigned.
- starch + H2O ⇌ glucose + beta-maltose in the intracellular. MNXR61672_i (EC 3.2.1.1), encoded by MetaCyc_GHG7_1139_MONOMER.
- H2O + alpha-maltotriose ⇌ beta-maltose + alpha-D-glucose in the intracellular. MNXR39720_i (EC 3.2.1.20), encoded by MetaCyc_GHG7_391_MONOMER.
- starch + H2O ⇌ D-glucopyranose + linear maltodextrin + beta-maltose in the intracellular. MNXR62565_i (EC 3.2.1.-), encoded by MetaCyc_GHG7_1139_MONOMER.
- H2O + glycogen ⇌ linear maltodextrin in the intracellular. MNXR63227_i (EC 3.2.1.68), no gene assigned.
- linear maltodextrin ⇌ a maltooligosyl-trehalose in the intracellular. MNXR61837_i (EC 5.4.99.15), no gene assigned.
- alpha,alpha-trehalose + linear maltodextrin ⇌ a maltooligosyl-trehalose in the intracellular. MNXR61690_i (EC 3.2.1.141), encoded by MetaCyc_GHG7_1139_MONOMER.
- linear maltodextrin + phosphate ⇌ linear maltodextrin + alpha-D-glucose 1-phosphate(2-) in the intracellular. 1,4-alpha-D-Glucan:orthophosphate alpha-D-glucosyltransferase (EC 2.4.1.1), encoded by MetaCyc_GHG7_4937_MONOMER or MetaCyc_GHG7_4676_MONOMER.
- a long-linear glucan + phosphate ⇌ a long-linear glucan + alpha-D-glucose 1-phosphate(2-) in the intracellular. MNXR37629_i (EC 2.4.1.1), encoded by MetaCyc_GHG7_4937_MONOMER or MetaCyc_GHG7_4676_MONOMER.
- a large-branched glucan + H2O ⇌ a long-linear glucan in the intracellular. MNXR22479_i (EC 3.2.1.41), encoded by MetaCyc_GHG7_2533_MONOMER or MetaCyc_GHG7_4513_MONOMER.
- H2O + a long-linear glucan ⇌ a short glucan in the intracellular. MNXR22480_i (EC 3.2.1.1), encoded by MetaCyc_GHG7_1139_MONOMER.
- alpha-maltotetraose + alpha-D-glucose 1-phosphate(2-) ⇌ glycogen + phosphate in the intracellular. MNXR37145_i (EC 2.4.1.1), encoded by MetaCyc_GHG7_4937_MONOMER or MetaCyc_GHG7_4676_MONOMER.
- glycogen ⇌ a glucosylated glycogenin in the intracellular. MNXR22897_i (EC 2.4.1.18), encoded by MetaCyc_GHG7_4680_MONOMER.
- alpha-D-glucose ⇌ glycogen in the intracellular. MNXR61970_i (EC 2.4.1.18), encoded by MetaCyc_GHG7_4680_MONOMER.
- limit dextrin + alpha-D-glucose 1-phosphate(2-) ⇌ glycogen + phosphate in the intracellular. MNXR61973_i (EC 2.4.1.1), encoded by MetaCyc_GHG7_4937_MONOMER or MetaCyc_GHG7_4676_MONOMER.
- alpha-D-glucose 1-phosphate(2-) ⇌ a debranched limit dextrin + phosphate in the intracellular. MNXR37839_i (EC 2.4.1.1), encoded by MetaCyc_GHG7_4937_MONOMER or MetaCyc_GHG7_4676_MONOMER.
- beta-D-glucose + a debranched limit dextrin ⇌ a limit dextrin with short branches + H2O in the intracellular. MNXR19762_i (EC 3.2.1.33), no gene assigned.
- limit dextrin ⇌ a limit dextrin with short branches in the intracellular. MNXR63669_i (EC 2.4.1.25), no gene assigned.
- H2O + limit dextrin ⇌ alpha-maltotetraose + a debranched limit dextrin in the intracellular. MNXR63884_i (EC 3.2.1.33), no gene assigned.
- alpha-maltotriose + alpha-D-glucose 1-phosphate(2-) ⇌ alpha-maltotetraose + phosphate in the intracellular. MNXR39737_i (EC 2.4.1.1), encoded by MetaCyc_GHG7_4937_MONOMER or MetaCyc_GHG7_4676_MONOMER.
- a linear malto-oligosaccharide + phosphate ⇌ a linear malto-oligosaccharide + alpha-D-glucose 1-phosphate(2-) in the intracellular. MNXR37560_i (EC 2.4.1.1), encoded by MetaCyc_GHG7_4937_MONOMER or MetaCyc_GHG7_4676_MONOMER.
- phosphate + alpha-D-glucose ⇌ alpha-D-glucose 1-phosphate(2-) + alpha-D-glucose in the intracellular. MNXR63885_i (EC 2.4.1.1), encoded by MetaCyc_GHG7_4937_MONOMER or MetaCyc_GHG7_4676_MONOMER.
- alpha-D-glucose ⇌ starch in the intracellular. MNXR63373_i (EC 2.4.1.18), encoded by MetaCyc_GHG7_4680_MONOMER.
- starch + H2O ⇌ a large-branched glucan in the intracellular. MNXR22478_i (EC 3.2.1.1), encoded by MetaCyc_GHG7_1139_MONOMER.
- ADP + alpha-D-glucose ⇌ ADP-D-glucose + alpha-D-glucose in the intracellular. MNXR61972_i (EC 2.4.1.21), encoded by MetaCyc_GHG7_4677_MONOMER.
- H2O + nigerose ⇌ 2 alpha-D-glucose in the intracellular. MNXR14470_i (EC 3.2.1.-, 3.2.1.20, 3.2.1.3), encoded by MetaCyc_GHG7_4975_MONOMER.
- H2O + alpha-D-glucose ⇌ alpha-maltohexaose + alpha-D-glucose in the intracellular. MNXR61734_i (EC 3.2.1.1, 3.2.1.98), encoded by MetaCyc_GHG7_1139_MONOMER.
- H2O + alpha-D-glucose ⇌ alpha-D-glucose + alpha-D-glucose in the intracellular. MNXR62020_i (EC 3.2.1.20), encoded by MetaCyc_GHG7_391_MONOMER.
- H2O + alpha-D-glucose ⇌ alpha-maltopentaose + alpha-D-glucose in the intracellular. MNXR61869_i (EC 3.2.1.1), encoded by MetaCyc_GHG7_1139_MONOMER.
- H2O + alpha-maltose ⇌ 2 alpha-D-glucose in the intracellular. MNXR14493_i (EC 3.2.1.107, 3.2.1.20, 3.2.1.22, 3.2.1.48, 3.2.1.84), encoded by MetaCyc_GHG7_391_MONOMER.
- beta-D-glucose 1-phosphate(2-) ⇌ alpha-D-glucose 1-phosphate(2-) in the intracellular. MNXR37313_i, no gene assigned.
- H2O + pullulans ⇌ alpha-maltotriose in the intracellular. MNXR59098_i (EC 3.2.1.135, 3.2.1.41, 3.2.1.54), encoded by MetaCyc_GHG7_2533_MONOMER or MetaCyc_GHG7_4513_MONOMER.
- CoA + 3-oxo-5,6-dehydrosuberyl-CoA ⇌ acetyl-CoA(4-) + 2,3-dehydroadipyl-CoA in the intracellular. MNXR63950_i (EC 2.3.1.16, 2.3.1.n11), no gene assigned.
- H2O + 2,3-dehydroadipyl-CoA ⇌ 3-hydroxyadipyl-CoA in the intracellular. MNXR63951_i (EC 4.2.1.17), encoded by MetaCyc_GHG7_881_MONOMER or MetaCyc_GHG7_2190_MONOMER or MetaCyc_GHG7_2360_MONOMER or MetaCyc_GHG7_2755_MONOMER or MetaCyc_GHG7_3304_MONOMER or MetaCyc_GHG7_4334_MONOMER or MetaCyc_GHG7_4814_MONOMER.
- CoA + 3-oxoadipyl-CoA(5-) ⇌ acetyl-CoA(4-) + succinyl-CoA in the intracellular. MNXR63213_i (EC 2.3.1.174), no gene assigned.
- acetoacetate + succinyl-CoA ⇌ succinate(2-) + acetoacetyl-CoA in the intracellular. MNXR64155_i (EC 2.8.3.5), no gene assigned.
- CoA + acetoacetyl-CoA ⇌ 2 acetyl-CoA(4-) in the intracellular. MNXR61851_i (EC 2.3.1.9), encoded by MetaCyc_GHG7_3395_MONOMER or MetaCyc_GHG7_3842_MONOMER or MetaCyc_GHG7_4813_MONOMER or MetaCyc_GHG7_5123_MONOMER.
- CoA + 2-methylacetoacetyl-CoA(4-) ⇌ acetyl-CoA(4-) + propanoyl-CoA in the intracellular. MNXR62028_i (EC 2.3.1.9), encoded by MetaCyc_GHG7_3395_MONOMER or MetaCyc_GHG7_3842_MONOMER or MetaCyc_GHG7_4813_MONOMER or MetaCyc_GHG7_5123_MONOMER.
- diphosphate(3-) + AMP + propanoyl-CoA ⇌ CoA + ATP + propionate in the intracellular. MNXR62077_i (EC 6.2.1.17), no gene assigned.
- CoA + β-ketovaleryl-CoA ⇌ acetyl-CoA(4-) + propanoyl-CoA in the intracellular. MNXR62625_i (EC 2.3.1.9), encoded by MetaCyc_GHG7_3395_MONOMER or MetaCyc_GHG7_3842_MONOMER or MetaCyc_GHG7_4813_MONOMER or MetaCyc_GHG7_5123_MONOMER.
- H(+) + ADP + phosphate + (S)-methylmalonyl-CoA ⇌ ATP + bicarbonate + propanoyl-CoA in the intracellular. MNXR62080_i (EC 6.4.1.3), encoded by MetaCyc_GHG7_2361_MONOMER.
- H(+) + a carboxylated-biotinylated [BCCP dimer] + ADP + phosphate ⇌ ATP + bicarbonate + a biotinylated [BCCP dimer] in the intracellular. MNXR20175_i (EC 6.3.4.14), no gene assigned.
- H(+) + NADH(2-) + bicarbonate + propanoyl-CoA ⇌ CoA + H2O + 2-methyl-3-oxopropanoate + NAD(+) in the intracellular. MNXR61460_i (EC 1.2.1.27), encoded by MetaCyc_GHG7_5555_MONOMER or MetaCyc_GHG7_2188_MONOMER or MetaCyc_GHG7_2324_MONOMER.
- CoA + 2-oxoglutarate + NAD(+) ⇌ NADH(2-) + CO(2) + succinyl-CoA(5-) in the intracellular. 2-Oxoglutarate dehydrogenase complex (EC 1.2.1.52, 1.2.4.2, 1.8.1.4, 2.3.1.61), encoded by BCZK1151 or BCZK1152 or BCZK2502 or BCZK3532 or BCZK3533 or BCZK3728 or BCZK3915.
- H(+) + 3-methyl-2-oxobutanoate + Enzyme N6-(lipoyl)lysine ⇌ CO(2) + [Dihydrolipoyllysine-residue (2-methylpropanoyl)transferase] S-(2-methylpropanoyl)dihydrolipoyllysine in the intracellular. 3-methyl-2-oxobutanoate:[dihydrolipoyllysine-residue (2-methylpropanoyl)transferase] lipoyllysine 2-oxidoreductase (decarboxylating, acceptor-2-methylpropanoylating) (EC 1.2.4.4), encoded by BCZK3913 or BCZK3914.
- H(+) + (S)-3-methyl-2-oxovalerate + Enzyme N6-(lipoyl)lysine ⇌ CO(2) + [Dihydrolipoyllysine-residue (2-methylpropanoyl)transferase] S-(2-methylbutanoyl)dihydrolipoyllysine in the intracellular. (S)-3-Methyl-2-oxopentanoate:[dihydrolipoyllysine-residue (2-methylpropanoyl)transferase] lipoyllysine 2-oxidoreductase (decarboxylating, acceptor-2-methylpropanoylating) (EC 1.2.4.4), encoded by BCZK3913 or BCZK3914.
- H(+) + 4-methyl-2-oxopentanoate + Enzyme N6-(lipoyl)lysine ⇌ CO(2) + [Dihydrolipoyllysine-residue (2-methylpropanoyl)transferase] S-(3-methylbutanoyl)dihydrolipoyllysine in the intracellular. 4-methyl-2-oxopentanoate:[dihydrolipoyllysine-residue (2-methylpropanoyl)transferase] lipoyllysine 2-oxidoreductase (decarboxylating, acceptor-2-methylpropanoylating) (EC 1.2.4.4), encoded by BCZK3913 or BCZK3914.
- 2 H(+) + 2-oxoglutarate + Enzyme N6-(lipoyl)lysine ⇌ CO(2) + [Dihydrolipoyllysine-residue succinyltransferase] S-succinyldihydrolipoyllysine in the intracellular. 2-oxoglutarate:[dihydrolipoyllysine-residue succinyltransferase]-lipoyllysine 2-oxidoreductase (decarboxylating, acceptor-succinylating) (EC 1.2.4.2), encoded by BCZK1151 or BCZK1152 or BCZK2502 or BCZK3532 or BCZK3533 or BCZK3728 or BCZK3915.
- H(+) + formate ⇌ CO(2) + H2 in the intracellular. R09094, encoded by BCZK0501 or BCZK3281 or BCZK3485.
- NAD(+) + (2R,3S)-3-isopropylmalate(2-) ⇌ NADH(2-) + CO(2) + 4-methyl-2-oxopentanoate in the intracellular. RXN-13158.c (EC 1.1.1.85), encoded by BCZK1286 or MetaCyc_GHG7_1367_MONOMER.
- H(+) + 4-methyl-2-oxopentanoate + an [apo BCAA dehydrogenase E2 protein] N6-lipoyl-L-lysine ⇌ a [apo BCAA dehydrogenase E2 protein] N6-S-[3-methylbutanoyl]dihydrolipoyl-L-lysine + CO(2) in the intracellular. MNXR61998_i (EC 1.2.4.4), encoded by MetaCyc_GHG7_3974_MONOMER or MetaCyc_GHG7_3975_MONOMER.
- H(+) + a palmitoyl-[acp] + malonyl-CoA ⇌ a 3-oxo-stearoyl-[acp] + CoA + CO(2) in the intracellular. MNXR63788_i (EC 2.3.1.41), encoded by MetaCyc_GHG7_5666_MONOMER or MetaCyc_GHG7_1153_MONOMER or MetaCyc_GHG7_1154_MONOMER or MetaCyc_GHG7_1724_MONOMER or MetaCyc_GHG7_1824_MONOMER or MetaCyc_GHG7_3008_MONOMER.
- H(+) + a 3-oxo-stearoyl-[acp] + NADPH ⇌ a (R)-3-hydroxystearoyl-[acp] + NADP(+) in the intracellular. MNXR23932_i (EC 1.1.1.100), no gene assigned.
- a trans-octadec-2-enoyl-[acp] + H2O ⇌ a (R)-3-hydroxystearoyl-[acp] in the intracellular. MNXR23933_i (EC 4.2.1.59), no gene assigned.
- H(+) + 3alpha,12alpha-dihydroxy-7-oxo-5beta-cholanate + NADPH ⇌ 7-epicholate + NADP(+) in the intracellular. MNXR9994_i (EC 1.1.1.201), no gene assigned.
- H(+) + 3alpha,7alpha-dihydroxy-12-oxo-5beta-cholanate + NADPH ⇌ 3alpha,7alpha,12beta-trihydroxy-5beta-cholanate + NADP(+) in the intracellular. 12beta-hydroxysteroid:NADP+ 12-oxidoreductase (EC 1.1.1.238), no gene assigned.
- H(+) + 3alpha,7alpha-dihydroxy-12-oxo-5beta-cholanate + NADPH ⇌ cholate + NADP(+) in the intracellular. 3alpha,7alpha,12alpha-trihydroxy-5beta-cholanate:NADP+ 12-oxidoreductase (EC 1.1.1.176), no gene assigned.
- H(+) + NADH(2-) + 3-dehydrocholate ⇌ cholate + NAD(+) in the intracellular. MNXR21502_i (EC 1.1.1.-), no gene assigned.
- H(+) + NADH(2-) + 3alpha,12alpha-dihydroxy-7-oxo-5beta-cholanate ⇌ cholate + NAD(+) in the intracellular. 3alpha,7alpha,12alpha-Trihydroxy-5beta-cholanate:NAD+ 7-oxidoreductase (EC 1.1.1.159), no gene assigned.
- 3 H(+) + 2 NADH(2-) + L-histidine zwitterion ⇌ L-histidinol(1+) + H2O + 2 NAD(+) in the intracellular. L-Histidinol:NAD+ oxidoreductase (EC 1.1.1.23), encoded by BCZK1291 or MetaCyc_GHG7_1372_MONOMER.
- DNA + NAD(+) + (deoxynucleotides)(m) ⇌ AMP + beta-nicotinamide D-ribonucleotide + (deoxynucleotides)(m) in the intracellular. MNXR61938_i (EC 6.5.1.2), encoded by MetaCyc_GHG7_327_MONOMER.
- H2O + 2 NAD(+) + UDP-N-acetyl-alpha-D-mannosamine ⇌ 3 H(+) + 2 NADH(2-) + UDP-N-acetyl-beta-D-mannosaminouronate in the intracellular. MNXR64215_i (EC 1.1.1.-), encoded by MetaCyc_GHG7_465_MONOMER.
- H2O + NAD(+) + a primary alcohol ⇌ H(+) + NADH(2-) + alkyl hydroperoxide in the intracellular. MNXR62107_i (EC 1.8.1.-), encoded by MetaCyc_GHG7_364_MONOMER or MetaCyc_GHG7_365_MONOMER.
- thioredoxin + alkyl hydroperoxide ⇌ thioredoxin disulfide + H2O + a primary alcohol in the intracellular. MNXR63926_i (EC 1.11.1.15), encoded by MetaCyc_GHG7_4445_MONOMER.
- H2O + glycerol 1-phosphodiester ⇌ H(+) + sn-glycerol 3-phosphate(2-) + a primary alcohol in the intracellular. Glycerophosphodiester glycerophosphohydrolase (EC 3.1.4.46), encoded by MetaCyc_GHG7_568_MONOMER or MetaCyc_GHG7_2485_MONOMER or MetaCyc_GHG7_3282_MONOMER or MetaCyc_GHG7_3982_MONOMER or MetaCyc_GHG7_5149_MONOMER.
- H(+) + fatty acid anion + a primary alcohol ⇌ carboxylic ester + H2O in the intracellular. Carboxylic-ester hydrolase (EC 3.1.1.1), encoded by MetaCyc_GHG7_3411_MONOMER or MetaCyc_GHG7_5616_MONOMER or MetaCyc_GHG7_2543_MONOMER or MetaCyc_GHG7_4899_MONOMER.
- a primary alcohol + phosphate ⇌ phosphate monoester (0) + H2O in the intracellular. phosphate-monoester phosphohydrolase (EC 3.1.3.1, 3.1.3.2), encoded by MetaCyc_GHG7_5432_MONOMER or MetaCyc_GHG7_2787_MONOMER or MetaCyc_GHG7_4154_MONOMER or MetaCyc_GHG7_4321_MONOMER.
- H2O + an oxidized flavoprotein + a primary alcohol ⇌ a reduced flavoprotein + A + dioxygen in the intracellular. alkane,reduced-flavoprotein:oxygen oxidoreductase (RH-hydroxylating) (EC 1.14.14.1), encoded by MetaCyc_GHG7_822_MONOMER or MetaCyc_GHG7_2443_MONOMER or MetaCyc_GHG7_2447_MONOMER.
- 2 H2O + chloride salt ⇌ H(+) + hydrogen peroxide + A + Cl(-) in the intracellular. chloride:hydrogen-peroxide oxidoreductase (EC 1.11.1.10, 1.11.1.-), encoded by MetaCyc_GHG7_4589_MONOMER.
- A + alpha-L-rhamnopyranose ⇌ an α L-rhamnoside + H2O in the intracellular. MNXR61707_i (EC 3.2.1.40), encoded by MetaCyc_GHG7_2092_MONOMER.
- hydrogen peroxide + a 2-oxocarboxylate ⇌ a (2S)-2-hydroxycarboxylate + dioxygen in the intracellular. (S)-2-Hydroxy-acid:oxygen 2-oxidoreductase (EC 1.1.3.15), encoded by MetaCyc_GHG7_1270_MONOMER or MetaCyc_GHG7_1271_MONOMER or MetaCyc_GHG7_1277_MONOMER or MetaCyc_GHG7_3026_MONOMER.
- reduced ferredoxin + dioxygen + a stearoyl-[acp] ⇌ oxidized ferredoxin + 2 H2O + an oleoyl-[acp] in the intracellular. MNXR63418_i (EC 1.14.19.2), encoded by MetaCyc_GHG7_2949_MONOMER.
- 2 H(+) + reduced ferredoxin ⇌ oxidized ferredoxin + H2 in the intracellular. hydrogen:ferredoxin oxidoreductase (EC 1.12.7.2, 1.12.99.-), no gene assigned.
- CO(2) + 2 reduced ferredoxin + succinyl-CoA ⇌ CoA + 2 oxidized ferredoxin + 2-oxoglutarate in the intracellular. MNXR61480_i (EC 1.2.7.3), encoded by MetaCyc_GHG7_3595_MONOMER.
- CoA + 2-oxoglutarate + NAD(+) ⇌ NADH(2-) + CO(2) + succinyl-CoA in the intracellular. MNXR61625_i, no gene assigned.
- CoA + O-succinyl-L-homoserinate(1-) ⇌ L-homoserine zwitterion + succinyl-CoA in the intracellular. MNXR61980_i (EC 2.3.1.46), encoded by MetaCyc_GHG7_5181_MONOMER.
- H(+) + a [2-oxoglutarate dehydrogenase E2 protein] N6-dihydrolipoyl-L-lysine + succinyl-CoA ⇌ CoA + a [2-oxoglutarate dehydrogenase E2 protein] N6-S-succinyldihydrolipoyl-L-lysine in the intracellular. MNXR63852_i (EC 2.3.1.61), encoded by MetaCyc_GHG7_1231_MONOMER.
- 2 H(+) + a [2-oxoglutarate dehydrogenase E2 protein] N6-lipoyl-L-lysine + 2-oxoglutarate ⇌ a [2-oxoglutarate dehydrogenase E2 protein] N6-S-succinyldihydrolipoyl-L-lysine + CO(2) in the intracellular. MNXR19607_i (EC 1.2.4.2), encoded by MetaCyc_GHG7_1232_MONOMER.
- a 3-oxo-pimelyl-[acp] methyl ester + CO(2) + holo-[acyl-carrier protein] ⇌ a glutaryl-[acp] methyl ester + a malonyl-[acp] in the intracellular. MNXR37413_i (EC 2.3.1.41), encoded by MetaCyc_GHG7_5666_MONOMER or MetaCyc_GHG7_1153_MONOMER or MetaCyc_GHG7_1154_MONOMER or MetaCyc_GHG7_1724_MONOMER or MetaCyc_GHG7_1824_MONOMER or MetaCyc_GHG7_3008_MONOMER.
- H(+) + an enoylglutaryl-[acp] methyl ester + NADPH ⇌ a glutaryl-[acp] methyl ester + NADP(+) in the intracellular. MNXR21508_i (EC 1.3.1.10), encoded by MetaCyc_GHG7_1195_MONOMER.
- H(+) + NADPH + 5-dehydro-D-gluconate ⇌ D-gluconate + NADP(+) in the intracellular. D-Gluconate:NADP+ 5-oxidoreductase (EC 1.1.1.69), encoded by MetaCyc_GHG7_5393_MONOMER.
- H(+) + a cis-vaccen-2-enoyl-[acp] + NADPH ⇌ a cis-vaccenoyl-[acp] + NADP(+) in the intracellular. MNXR23894_i, no gene assigned.
- H(+) + cis-vaccenate + holo-[acyl-carrier protein] ⇌ a cis-vaccenoyl-[acp] + H2O in the intracellular. MNXR37890_i (EC 3.1.2.14), no gene assigned.
- H(+) + plastoquinone-9 + NADPH ⇌ plastoquinol-9 + NADP(+) in the intracellular. MNXR62581_i (EC 1.6.5.2), encoded by MetaCyc_GHG7_827_MONOMER or MetaCyc_GHG7_1804_MONOMER or MetaCyc_GHG7_2096_MONOMER or MetaCyc_GHG7_2129_MONOMER or MetaCyc_GHG7_3070_MONOMER or MetaCyc_GHG7_3196_MONOMER or MetaCyc_GHG7_4764_MONOMER.
- plastoquinol-9 + 9,9',15-tri-cis-zeta-carotene ⇌ plastoquinone-9 + 15,9'-di-cis-phytofluene in the intracellular. MNXR22015_i (EC 1.3.5.5), encoded by MetaCyc_GHG7_2277_MONOMER.
- plastoquinol-9 + 15,9'-di-cis-phytofluene ⇌ plastoquinone-9 + 15-cis-phytoene in the intracellular. MNXR22014_i (EC 1.3.5.5), encoded by MetaCyc_GHG7_2277_MONOMER.
- 2 plastoquinol-9 + 9,9',15-tri-cis-zeta-carotene ⇌ 2 plastoquinone-9 + 15-cis-phytoene in the intracellular. MNXR21412_i (EC 1.3.5.5), encoded by MetaCyc_GHG7_2277_MONOMER.
- H(+) + a quinone + NADPH ⇌ a quinol + NADP(+) in the intracellular. NADPH:quinone oxidoreductase (EC 1.6.5.10, 1.6.5.2), encoded by MetaCyc_GHG7_827_MONOMER or MetaCyc_GHG7_1804_MONOMER or MetaCyc_GHG7_2096_MONOMER or MetaCyc_GHG7_2129_MONOMER or MetaCyc_GHG7_3070_MONOMER or MetaCyc_GHG7_3196_MONOMER or MetaCyc_GHG7_4764_MONOMER.
- a quinone + (S)-malate ⇌ a quinol + oxaloacetate in the intracellular. MNXR37177_i (EC 1.1.5.4), encoded by MetaCyc_GHG7_2760_MONOMER.
- citrate ⇌ acetate + oxaloacetate in the intracellular. citrate oxaloacetate-lyase (forming acetate from the pro-S carboxymethyl group of citrate) (EC 4.1.3.6), encoded by BCZK2111 or BCZK4335.
- H(+) + thioredoxin + trioxidosulfanidosulfate(1-) + O-acetyl-L-serine zwitterion ⇌ thioredoxin disulfide + acetate + L-cysteine zwitterion + HSO(3)(-) in the intracellular. O3-acetyl-L-serine:thiosulfate 2-amino-2-carboxyethyltransferase (reducing, L-cysteine-forming) (EC 2.5.1.47, 2.5.1.49, 4.2.99.8), encoded by BCZK0063 or BCZK1653 or BCZK4117 or BCZK5104.
- H(+) + acetate + L-methionine zwitterion ⇌ methanethiol + O-acetyl-L-homoserine zwitterion in the intracellular. O-acetyl-L-homoserine:methanethiol 3-amino-3-carboxypropyltransferase (EC 2.5.1.49, 4.2.99.10), encoded by MetaCyc_GHG7_5182_MONOMER.
- 2 CO(2) + methanethiol + ethene ⇌ 4-methylthio-2-oxobutanoate + hydroxyl in the intracellular. MNXR62620_i, no gene assigned.
- H(+) + 8-oxo-GTP ⇌ GTP + hydroxyl in the intracellular. MNXR62371_i, no gene assigned.
- H(+) + 8-oxo-dGTP ⇌ dGTP(3-) + hydroxyl in the intracellular. MNXR62372_i, no gene assigned.
- H(+) + Fe(2+) + hydrogen peroxide ⇌ Fe(3+) + H2O + hydroxyl in the intracellular. MNXR62621_i, no gene assigned.
- 2 Fe(2+) + 2 dioxygen ⇌ 2 Fe(3+) + 2 superoxide in the intracellular. MNXR22215_i, no gene assigned.
- 2 H(+) + 2 superoxide ⇌ hydrogen peroxide + dioxygen in the intracellular. superoxide:superoxide oxidoreductase (EC 1.15.1.1), encoded by MetaCyc_GHG7_1431_MONOMER or MetaCyc_GHG7_4086_MONOMER or MetaCyc_GHG7_4721_MONOMER or MetaCyc_GHG7_5219_MONOMER.
- H(+) + H2O + glycolaldehyde + flavin mononucleotide + HSO(3)(-) ⇌ 2-hydroxyethane-1-sulfonate + FMNH2 + dioxygen in the intracellular. MNXR55404_i (EC 1.14.14.5), encoded by MetaCyc_GHG7_2707_MONOMER.
- H(+) + butanal + H2O + flavin mononucleotide + HSO(3)(-) ⇌ FMNH2 + dioxygen + butane-1-sulfonate in the intracellular. MNXR55407_i (EC 1.14.14.5), encoded by MetaCyc_GHG7_2707_MONOMER.
- 2 H(+) + H2O + hnu + flavin mononucleotide + fatty acid anion ⇌ FMNH2 + aldehyde + dioxygen in the intracellular. Alkanal,reduced-FMN:oxygen oxidoreductase (1-hydroxylating, luminescing) (EC 1.14.14.3), encoded by MetaCyc_GHG7_3154_MONOMER.
- H2O + dioxygen + monoamine ⇌ hydrogen peroxide + aldehyde + an alkylamine in the intracellular. MNXR63782_i (EC 1.4.3.4), encoded by MetaCyc_GHG7_1818_MONOMER or MetaCyc_GHG7_1906_MONOMER.
- H2O + aldehyde + NADP(+) ⇌ 2 H(+) + NADPH + fatty acid anion in the intracellular. aldehyde:NADP+ oxidoreductase (EC 1.2.1.4, 1.2.1.5), encoded by MetaCyc_GHG7_1259_MONOMER.
- H2O + 1,2-diacyl-sn-glycerol ⇌ H(+) + 2-acylglycerol + fatty acid anion in the intracellular. 1,2-Diacyl-sn-glycerol acylhydrolase (EC 3.1.1.-, 3.1.1.3), no gene assigned.
- 2-acylglycerol ⇌ a monoacylglycerol in the intracellular. MNXR63184_i, no gene assigned.
- H2O + monocarboxylic acid amide ⇌ H(+) + NH4(+) + fatty acid anion in the intracellular. Monocarboxylic acid amide amidohydrolase (EC 3.5.1.4), encoded by MetaCyc_GHG7_1568_MONOMER or MetaCyc_GHG7_1815_MONOMER or MetaCyc_GHG7_1951_MONOMER or MetaCyc_GHG7_2412_MONOMER.
- acetate + a 2,3,4-saturated fatty acyl CoA ⇌ acetyl-CoA(4-) + fatty acid anion in the intracellular. MNXR61847_i (EC 2.8.3.8), encoded by MetaCyc_GHG7_2146_MONOMER or MetaCyc_GHG7_2147_MONOMER.
- H2O + acyl-CoA ⇌ H(+) + CoA + fatty acid anion in the intracellular. Acyl-CoA hydrolase (EC 3.1.2.18, 3.1.2.19, 3.1.2.20), encoded by MetaCyc_GHG7_5200_MONOMER or MetaCyc_GHG7_1934_MONOMER.
- H2O + a N-acyl-D-amino acid ⇌ fatty acid anion + a D-amino acid in the intracellular. N-Acyl-D-amino acid amidohydrolase (EC 3.5.1.81), encoded by MetaCyc_GHG7_4304_MONOMER or MetaCyc_GHG7_4305_MONOMER.
- H2O + N-acyl-sphingosylphosphocholine ⇌ sphingosylphosphocholine(1+) + fatty acid anion in the intracellular. MNXR26789_i (EC 3.5.1.109), no gene assigned.
- H2O + an N-acylated aliphatic-L-amino acid ⇌ fatty acid anion + an aliphatic L-amino acid in the intracellular. MNXR61872_i (EC 3.5.1.14), encoded by MetaCyc_GHG7_680_MONOMER or MetaCyc_GHG7_1344_MONOMER or MetaCyc_GHG7_2976_MONOMER or MetaCyc_GHG7_3435_MONOMER.
- H2O + fatty aldehyde + NAD(+) ⇌ H(+) + NADH(2-) + fatty acid anion in the intracellular. MNXR63220_i (EC 1.2.1.3), encoded by MetaCyc_GHG7_3330_MONOMER.